One subsystem of Maribacter_algarum (AuReMe/HoloInteract), a genome-scale metabolic model of Maribacter algarum (ex Zhang et al. 2020): 6 reactions and 9 genes.

1. methylmalonyl-CoA epimerase
   (R)-methylmalonyl-CoA ⇌ (S)-methylmalonyl-CoA  (cytosol)
   Genes: FEE95_RS06275

2. acyl-CoA carboxylase subunit beta
   ATP + propanoyl-CoA + hydrogencarbonate ⇌ H+ + (S)-methylmalonyl-CoA + phosphate + ADP  (cytosol)
   Genes: (FEE95_RS03990) or (FEE95_RS10925)

3. methylmalonyl-CoA mutase
   (R)-methylmalonyl-CoA ⇌ succinyl-CoA  (cytosol)
   Genes: (FEE95_RS03980) or (FEE95_RS03985)

4. carbonate dehydratase
   hydrogencarbonate + H+ ⇌ CO2 + H2O  (cytosol)
   Genes: FEE95_RS06975

5. acetyl-CoA carboxylase biotin carboxylase subunit
   hydrogencarbonate + a [biotin carboxyl-carrier-protein dimer]-N6-biotinyl-L-lysine + ATP → phosphate + a [carboxyl-carrier protein dimer]-N6-carboxybiotinyl-L-lysine + ADP + H+  (cytosol)
   Genes: (FEE95_RS03995) or (FEE95_RS06530)

6. acetyl-CoA carboxylase, carboxyltransferase subunit beta
   acetyl-CoA + a [carboxyl-carrier protein dimer]-N6-carboxybiotinyl-L-lysine → malonyl-CoA + a [biotin carboxyl-carrier-protein dimer]-N6-biotinyl-L-lysine  (cytosol)
   Genes: FEE95_RS16250

Subsystem: 3-hydroxypropanoate cycle